Phosphonate and phosphinate metabolism in Bacteroides stercoris
Subsystem of 46506.2062 (emmamglass/Bacterial_Pathogens_GENRE_Database), a genome-scale metabolic model of Bacteroides stercoris. It holds 4 reactions and 4 genes.
The model file names no subsystems; reactions are grouped by the subsystem or pathway that their identifiers have in BiGG, VMH, KEGG or MetaCyc, so a group may be only a fragment of its pathway.
The model names genes by KEGG entries, such as pcc:PCC21_005010. These are probably homologs, not this organism's own genes.

1. Phosphoenolpyruvate 2,3-phosphonomutase (rxn00462_c), EC 5.4.2.9
   3-Phosphonopyruvate → Phosphoenolpyruvate + H+  (cytosol)
   Genes: pcc:PCC21_005010

2. 3-phosphonopyruvate carboxy-lyase (rxn02845_c), EC 4.1.1.82
   H+ + 3-Phosphonopyruvate → Phosphonoacetaldehyde + CO2  (cytosol)
   Genes: bfr:BF2577

3. 2-Phosphonoacetaldehyde phosphonohydrolase (rxn00537_c), EC 3.11.1.1
   Phosphonoacetaldehyde + H2O → Phosphate + H+ + Acetaldehyde  (cytosol)
   Genes: bun:Bun01g_35860

4. (2-Aminoethyl)phosphonate:pyruvate aminotransferase (rxn02900_c), EC 2.6.1.37
   Ciliatine + Pyruvate ⇌ L-Alanine + Phosphonoacetaldehyde  (cytosol)
   Genes: bun:Bun01g_35850